One subsystem of A3R12 (sirno/niche_expansion_data), a genome-scale metabolic model of an organism or community that the file does not name: 6 reactions and 4 genes.
The model file names no subsystems; reactions are grouped by the subsystem or pathway that their identifiers have in BiGG, VMH, KEGG or MetaCyc, so a group may be only a fragment of its pathway.

reaction | equation | compartment | EC | gene rule | PMID
Acetyl CoA C acyltransferase  decanoyl CoA | Acetyl-CoA + Decanoyl CoA ⇌ 3-Oxododecanoyl-CoA + Coenzyme A | cytosol | 2.3.1.16 | - | -
Acetyl CoA C acyltransferase  dodecanoyl CoA | Acetyl-CoA + Dodecanoyl CoA n C120CoA ⇌ 3-Oxotetradecanoyl-CoA + Coenzyme A | cytosol | - | - | -
Acyl CoA dehydrogenase  2 methylbutnoyl CoA | O2 + 2 2-Methylbutanoyl-CoA → 2 H2O + 2 Trans-2-Methylbut-2-enoyl-CoA | cytosol | 1.3.99.2 | SEED_fig_6666666_304701_peg_3196 | -
Acyl CoA dehydrogenase  decanoyl CoA | Nicotinamide adenine dinucleotide + Decanoyl CoA ⇌ Trans-Dec-2-enoyl-CoA + H+ + Nicotinamide adenine dinucleotide - reduced | cytosol | 1.1.1, 1.3.99.3 | SEED_fig_6666666_304701_peg_3196 or SEED_fig_6666666_304701_peg_623 | -
Acyl CoA dehydrogenase  dodecanoyl CoA | Nicotinamide adenine dinucleotide + Dodecanoyl CoA n C120CoA ⇌ H+ + Nicotinamide adenine dinucleotide - reduced + Trans Dodec 2 enoyl CoA | cytosol | - | SEED_fig_6666666_304701_peg_3196 or SEED_fig_6666666_304701_peg_623 | -
B-ketoacyl synthetase (n-C14:0) | Acetyl-CoA + 17 H+ + 6 Malonyl-CoA + 12 Nicotinamide adenine dinucleotide phosphate - reduced → 6 CO2 + 7 Coenzyme A + 5 H2O + 12 Nicotinamide adenine dinucleotide phosphate + Tetradecanoate (n-C14:0) | cytosol | 2.3.1.41 | SEED_fig_6666666_304701_peg_166 and SEED_fig_6666666_304701_peg_3642 | -

Subsystem: Lipids